superpathway of CMP-sialic acids biosynthesis in an organism or community that the file does not name
Subsystem of Prokaryote_Universal (emmamglass/reconstructor), a genome-scale metabolic model of an organism or community that the file does not name. It holds 4 reactions.
The model file names no subsystems; reactions are grouped by the subsystem or pathway that their identifiers have in BiGG, VMH, KEGG or MetaCyc, so a group may be only a fragment of its pathway.

1. UDP-N-acetyl-D-glucosamine O-acetyl transferase (rxn45164_c)
   Acetyl-CoA + UDP-N-acetylglucosamine ⇌ CoA + 4-O-acetyl-UDP-N-acetylglucosamine  (cytosol)

2. 4-O-acetyl-UDP-N-acetylglucosamine 2-epimerase (hydrolyzing) (rxn46780_c)
   H2O + 4-O-acetyl-UDP-N-acetylglucosamine ⇌ UDP + 4-O-acetyl-N-acetylmannosamine  (cytosol)

3. rxn42292_c
   H2O + Phosphoenolpyruvate + 4-O-acetyl-N-acetylmannosamine ⇌ Phosphate + N-Acetyl-7-O-acetylneuraminate  (cytosol)

4. CMP-7-O-acetyl-N-acetylneuraminic acid synthase (rxn44095_c)
   CTP + N-Acetyl-7-O-acetylneuraminate → PPi + H+ + CMP-7-O-acetyl-N-acetyl-beta-neuraminate  (cytosol)